One subsystem of Lactobacillus rhamnosus strain B1 (Tjmoutinho/Lactobacillus), a genome-scale metabolic model of Lacticaseibacillus rhamnosus: 3 reactions and 3 genes.
The model file names no subsystems; reactions are grouped by the subsystem or pathway that their identifiers have in BiGG, VMH, KEGG or MetaCyc, so a group may be only a fragment of its pathway.

- ACTN <-> (S)-Acetoin in the cytosol. (R)-Acetoin racemase (EC 5.1.2.4), encoded by 47715_._329_._peg_._1768.
- NADH + H+ + Butanal <-> NAD + n-Butanol in the cytosol. rxn02527 (EC 1.1.1.-), encoded by 47715_._329_._peg_._1041.
- ATP + CoA + Acetoacetate -> PPi + AMP + H+ + Acetoacetyl-CoA in the cytosol. Acetoacetate:CoA ligase (AMP-forming) (EC 6.2.1.16), encoded by 47715_._329_._peg_._74.

Genes: 47715_._329_._peg_._1768, 47715_._329_._peg_._1041, 47715_._329_._peg_._74

Subsystem: Butanoate metabolism